One subsystem of SRR9206014.asm1 (Gibbons-Lab/2021_microbiome_course_data), a genome-scale metabolic model of an organism or community that the file does not name: 4 reactions and 4 genes.
The model file names no subsystems; reactions are grouped by the subsystem or pathway that their identifiers have in BiGG, VMH, KEGG or MetaCyc, so a group may be only a fragment of its pathway.

- L-Malate + NAD+ => CO2 + NADH + Pyruvate in the cytosol. Malic enzyme (NAD) (EC 1.1.1.38, 1.1.1.39), encoded by k141_26_193.
- L-Malate + NADP+ => CO2 + NADPH + Pyruvate in the cytosol. Malic enzyme (NADP) (EC 1.1.1.40), encoded by k141_26_193.
- H2O + Diphosphate => H+ + 2 Phosphate in the cytosol. Inorganic diphosphatase (EC 3.6.1.1), encoded by k141_23_395 or k141_36_63.
- ATP + Oxaloacetate => ADP + CO2 + Phosphoenolpyruvate in the cytosol. Phosphoenolpyruvate carboxykinase (EC 4.1.1.49), encoded by k141_22_24.

Genes: k141_26_193, k141_23_395, k141_36_63, k141_22_24

Subsystem: Anaplerotic Reactions